One subsystem of KBase model GCF_000007565.2, a genome-scale metabolic model of Pseudomonas putida KT2440: 9 reactions and 9 genes.
The model file names no subsystems; reactions are grouped by the subsystem or pathway that their identifiers have in BiGG, VMH, KEGG or MetaCyc, so a group may be only a fragment of its pathway.

- D-Ribulose5-phosphate -> Formate + H+ + 3-4-dihydroxy-2-butanone4-phosphate in the cytosol. D-ribulose 5-phosphate formate-lyase (L-3,4-dihydroxybutan-2-one 4-phosphate-forming) (EC 4.1.99.12), encoded by PP_0516 and PP_0530 and PP_3813 and PP_0522. KEGG R07281.
- 4--1-D-Ribitylamino-5-aminouracil + 3-4-dihydroxy-2-butanone4-phosphate <-> 2 H2O + Phosphate + H+ + 6-7-Dimethyl-8--1-D-ribityllumazine in the cytosol. 5-amino-6-(D-ribitylamino)uracil butanedionetransferase (EC 2.5.1.78), encoded by PP_0517. KEGG R04457.
- H+ + 2 6-7-Dimethyl-8--1-D-ribityllumazine -> Riboflavin + 4--1-D-Ribitylamino-5-aminouracil in the cytosol. 6,7-Dimethyl-8-(1-D-ribityl)lumazine:6,7-dimethyl-8-(1-D-ribityl)lumazine 2,3-butanediyltransferase (EC 2.5.1.9), encoded by PP_2916 and PP_0515. KEGG R00066.
- ATP + Riboflavin <-> ADP + FMN + H+ in the cytosol. ATP:riboflavin 5'-phosphotransferase (EC 2.7.1.26), encoded by PP_0602. KEGG R00549.
- ATP + FMN -> PPi + FAD in the cytosol. ATP:FMN adenylyltransferase (EC 2.7.7.2), encoded by PP_0602. KEGG R00161.
- 3 H2O + GTP -> PPi + Formate + 3 H+ + 2,5-Diamino-6-(5'-phosphoribosylamino)-4-pyrimidineone in the cytosol. GTP 7,8-8,9-dihydrolase (diphosphate-forming) (EC 3.5.4.25), encoded by PP_0522 and PP_3813 and PP_0516. KEGG R00425.
- H2O + H+ + 2,5-Diamino-6-(5'-phosphoribosylamino)-4-pyrimidineone -> NH3 + 5-Amino-6--5-phosphoribosylaminouracil in the cytosol. 2,5-Diamino-6-hydroxy-4-(5-phosphoribosylamino)-pyrimidine 2-aminohydrolase (EC 3.5.4.26), encoded by PP_0514. KEGG R03459.
- NADP + 5-Amino-6--5-phosphoribitylaminouracil <-> NADPH + H+ + 5-Amino-6--5-phosphoribosylaminouracil in the cytosol. 5-amino-6-(5-phosphoribitylamino)uracil:NADP+ 1'-oxidoreductase (EC 1.1.1.193), encoded by PP_0514. KEGG R03458.
- H2O + 5-Amino-6--5-phosphoribitylaminouracil -> Phosphate + 4--1-D-Ribitylamino-5-aminouracil in the cytosol. pyrimidine phosphatase (EC 3.1.3.-, 3.1.3.104), no gene assigned. KEGG R07280.

Subsystem: Riboflavin metabolism